A KEGG organism pathway
Organism: Charadrius vociferus (killdeer) (Eukaryotes > Animals > Birds > other Neoaves)
Derived from the reference map by orthology, which does not show that the pathway is active here.

[Reaction sequence 1 (genes listed for only part of it)]
1. UDP-N-acetyl-alpha-D-glucosamine => N-Acetyl-D-mannosamine. UDP-N-acetyl-alpha-D-glucosamine + H2O <=> N-Acetyl-D-mannosamine + UDP (R00414, EC 3.2.1.183). Catalysed by bifunctional UDP-N-acetylglucosamine 2-epimerase / N-acetylmannosamine kinase: GNE (104295332).
2. N-Acetyl-D-mannosamine => N-Acetyl-D-mannosamine 6-phosphate. ATP + N-Acetyl-D-mannosamine <=> ADP + N-Acetyl-D-mannosamine 6-phosphate (R02705, EC 2.7.1.60). Catalysed by bifunctional UDP-N-acetylglucosamine 2-epimerase / N-acetylmannosamine kinase: GNE.
3. N-Acetyl-D-mannosamine 6-phosphate => N-Acetylneuraminate 9-phosphate. N-Acetylneuraminate 9-phosphate + Orthophosphate <=> N-Acetyl-D-mannosamine 6-phosphate + Phosphoenolpyruvate + H2O (R04435, EC 2.5.1.56, 2.5.1.57). Catalysed by sialic acid synthase: NANS (104285719).
4. N-Acetylneuraminate 9-phosphate => N-Acetylneuraminate. N-Acetylneuraminate 9-phosphate + H2O <=> N-Acetylneuraminate + Orthophosphate (R01805, EC 3.1.3.29). Catalysed by N-acylneuraminate-9-phosphatase: NANP (104282309).
5. N-Acetylneuraminate <=> CMP-N-acetylneuraminate. CTP + N-Acetylneuraminate <=> Diphosphate + CMP-N-acetylneuraminate (R01117, EC 2.7.7.43). Catalysed by N-acylneuraminate/3-deoxy-D-glycero-D-galacto-nononate cytidylyltransferase: CMAS (104281727).
6. CMP-N-acetylneuraminate <=> CMP-N-glycoloylneuraminate. Reaction R01115. No gene is listed for this step.

[Reaction sequence 2]
1. D-Fructose 6-phosphate => D-Glucosamine 6-phosphate. L-Glutamine + D-Fructose 6-phosphate <=> L-Glutamate + D-Glucosamine 6-phosphate (R00768, EC 2.6.1.16). Catalysed by glutamine---fructose-6-phosphate transaminase (isomerizing): GFPT2 (104293142), GFPT1 (104293469).
2. D-Glucosamine 6-phosphate => N-Acetyl-D-glucosamine 6-phosphate. Acetyl-CoA + D-Glucosamine 6-phosphate <=> CoA + N-Acetyl-D-glucosamine 6-phosphate (R02058, EC 2.3.1.4). Catalysed by glucosamine-phosphate N-acetyltransferase: GNPNAT1 (104294309).
3. N-Acetyl-D-glucosamine 6-phosphate <=> N-Acetyl-alpha-D-glucosamine 1-phosphate (R08193, EC 5.4.2.3). Catalysed by phosphoacetylglucosamine mutase: PGM3 (104288639).
4. N-Acetyl-alpha-D-glucosamine 1-phosphate => UDP-N-acetyl-alpha-D-glucosamine. UTP + N-Acetyl-alpha-D-glucosamine 1-phosphate <=> Diphosphate + UDP-N-acetyl-alpha-D-glucosamine (R00416, EC 2.7.7.23). Catalysed by UDP-N-acetylglucosamine/UDP-N-acetylgalactosamine diphosphorylase: UAP1L1 (104291094), UAP1 (104293377).

[Reaction sequence 3]
1. alpha-D-Glucose => alpha-D-Glucose 6-phosphate. ATP + alpha-D-Glucose <=> ADP + alpha-D-Glucose 6-phosphate (R01786, EC 2.7.1.1, 2.7.1.2). Catalysed by hexokinase: HK2 (104293464), HK3 (104294082), HK1 (104294237), HKDC1 (104294247); glucokinase: GCK (104285069).
2. alpha-D-Glucose 6-phosphate => D-Glucose 1-phosphate. D-Glucose 1-phosphate <=> alpha-D-Glucose 6-phosphate (R00959, EC 5.4.2.2). Catalysed by phosphoglucomutase: PGM1 (104285509); phosphoglucomutase / phosphopentomutase: PGM2 (104288071).
3. D-Glucose 1-phosphate => UDP-glucose. UTP + D-Glucose 1-phosphate <=> Diphosphate + UDP-glucose (R00289, EC 2.7.7.9). Catalysed by UTP--glucose-1-phosphate uridylyltransferase: UGP2 (104286408).

[Reaction sequence 4]
1. D-Mannose => D-Mannose 6-phosphate. ATP + D-Mannose <=> ADP + D-Mannose 6-phosphate (R01326, EC 2.7.1.1). Catalysed by hexokinase: HK2, HK3, HK1, HKDC1.
2. D-Mannose 6-phosphate <=> D-Mannose 1-phosphate (R01818, EC 5.4.2.8). Catalysed by phosphomannomutase: PMM2 (104284559), PMM1 (104295521).
3. D-Mannose 1-phosphate => GDP-mannose. GTP + D-Mannose 1-phosphate <=> Diphosphate + GDP-mannose (R00885, EC 2.7.7.13). Catalysed by mannose-1-phosphate guanylyltransferase: GMPPB (104283167), GMPPA (104285439).

[Reaction sequence 5]
1. alpha-D-Galactose => alpha-D-Galactose 1-phosphate. ATP + alpha-D-Galactose <=> ADP + alpha-D-Galactose 1-phosphate (R01092, EC 2.7.1.6). Catalysed by galactokinase: GALK1 (104281834).
2. alpha-D-Galactose 1-phosphate => UDP-alpha-D-galactose. UDP-glucose + alpha-D-Galactose 1-phosphate <=> D-Glucose 1-phosphate + UDP-alpha-D-galactose (R00955, EC 2.7.7.12). Catalysed by UDPglucose--hexose-1-phosphate uridylyltransferase: GALT (104290632).

[Reaction sequence 6]
1. GDP-mannose => GDP-4-dehydro-6-deoxy-D-mannose. GDP-mannose <=> GDP-4-dehydro-6-deoxy-D-mannose + H2O (R00888, EC 4.2.1.47). Catalysed by GDPmannose 4,6-dehydratase: GMDS (104286655).
2. GDP-4-dehydro-6-deoxy-D-mannose => GDP-L-fucose. GDP-L-fucose + NADP+ <=> GDP-4-dehydro-6-deoxy-D-mannose + NADPH + H+ (R05692, EC 1.1.1.271). Catalysed by GDP-L-fucose synthase: GFUS (104283997).

[Reaction sequence 7]
1. L-Fucose => L-Fucose 1-phosphate. ATP + L-Fucose <=> ADP + L-Fucose 1-phosphate (R03161, EC 2.7.1.52). Catalysed by fucokinase: FCSK (104284892).
2. L-Fucose 1-phosphate => GDP-L-fucose. GTP + L-Fucose 1-phosphate <=> Diphosphate + GDP-L-fucose (R01951, EC 2.7.7.30). Catalysed by fucose-1-phosphate guanylyltransferase: FPGT (104285493).

[Reaction sequence 8 (genes listed for only part of it)]
1. UDP-glucose => UDP-glucuronate. UDP-glucose + H2O + 2 NAD+ <=> UDP-glucuronate + 2 NADH + 2 H+ (R00286, EC 1.1.1.22). Catalysed by UDPglucose 6-dehydrogenase: UGDH (104286361).
2. UDP-glucuronate => UDP-D-xylose. UDP-glucuronate <=> UDP-D-xylose + CO2 (R01384, EC 4.1.1.35). Catalysed by UDP-glucuronate decarboxylase: UXS1 (104284701).
3. UDP-D-xylose <=> UDP-L-arabinose. Reaction R01473. No gene is listed for this step.

[Further reactions]
- dTDP-glucose => dTDP-4-oxo-6-deoxy-D-glucose. dTDP-glucose <=> dTDP-4-oxo-6-deoxy-D-glucose + H2O (R06513, EC 4.2.1.46). Catalysed by dTDP-glucose 4,6-dehydratase: TGDS (104292493).
- D-Fructose 6-phosphate <=> D-Mannose 6-phosphate. D-Mannose 6-phosphate <=> D-Fructose 6-phosphate (R00772, EC 5.3.1.8). Catalysed by mannose-6-phosphate isomerase: MPI (104287960).
- N-Acetyl-alpha-D-galactosamine 1-phosphate => UDP-N-acetyl-D-galactosamine. UTP + N-Acetyl-alpha-D-galactosamine 1-phosphate <=> Diphosphate + UDP-N-acetyl-D-galactosamine (R10183, EC 2.7.7.83). Catalysed by UDP-N-acetylglucosamine/UDP-N-acetylgalactosamine diphosphorylase: UAP1L1, UAP1.
- D-Mannose 6-phosphate => 3-Deoxy-D-glycero-D-galacto-non-2-ulopyranosonate 9-phosphate. Phosphoenolpyruvate + D-Mannose 6-phosphate + H2O <=> 3-Deoxy-D-glycero-D-galacto-non-2-ulopyranosonate 9-phosphate + Orthophosphate (R11439, EC 2.5.1.132). Catalysed by sialic acid synthase: NANS.
- 3-Deoxy-D-glycero-D-galacto-non-2-ulopyranosonate => CMP-3-deoxy-D-glycero-D-galacto-non-2-ulopyranosonate. CTP + 3-Deoxy-D-glycero-D-galacto-non-2-ulopyranosonate <=> Diphosphate + CMP-3-deoxy-D-glycero-D-galacto-non-2-ulopyranosonate (R11441, EC 2.7.7.92). Catalysed by N-acylneuraminate/3-deoxy-D-glycero-D-galacto-nononate cytidylyltransferase: CMAS.
- N-Acetyl-D-glucosamine => N-Acetyl-D-glucosamine 6-phosphate. ATP + N-Acetyl-D-glucosamine <=> ADP + N-Acetyl-D-glucosamine 6-phosphate (R01201, EC 2.7.1.59). Catalysed by N-acetylglucosamine kinase: NAGK (104285630).
- UDP-glucose <=> UDP-alpha-D-galactose (R00291, EC 5.1.3.2). Catalysed by UDP-glucose 4-epimerase: GALE (104283957).
- alpha-D-Glucose 6-phosphate <=> D-Fructose 6-phosphate (R13199, EC 5.3.1.9). Catalysed by glucose-6-phosphate isomerase: GPI (104283248).
- D-Fructose => D-Fructose 6-phosphate. ATP + D-Fructose <=> ADP + D-Fructose 6-phosphate (R00760, EC 2.7.1.1). Catalysed by hexokinase: HK2, HK3, HK1, HKDC1.
- D-Glucosamine => D-Glucosamine 6-phosphate. ATP + D-Glucosamine <=> ADP + D-Glucosamine 6-phosphate (R01961, EC 2.7.1.1). Catalysed by hexokinase: HK2, HK3, HK1, HKDC1.
- N-Acetyl-D-galactosamine => N-Acetyl-alpha-D-galactosamine 1-phosphate. N-Acetyl-D-galactosamine + ATP <=> N-Acetyl-alpha-D-galactosamine 1-phosphate + ADP (R08967, EC 2.7.1.157). Catalysed by N-acetylgalactosamine kinase: GALK2 (104287427).

Name of this pathway: Biosynthesis of nucleotide sugars - Charadrius vociferus (killdeer)
KEGG pathway cvf01250
Class: Pathway map

[Modules complete in this genome]
- UDP-Glc biosynthesis, Glc => UDP-Glc (M00549)
- UDP-Gal biosynthesis, Gal => UDP-Gal (M00554)
- UDP-GlcNAc biosynthesis, eukaryotes, Fru-6P => UDP-GlcNAc (M00892)
- CMP-Neu5Ac/Neu5Gc biosynthesis, animals, UDP-GlcNAc => CMP-Neu5Ac => CMP-Neu5Gc (M00955)
- GDP-L-Fuc biosynthesis, GDP-Man => GDP-L-Fuc (M01016)
- UDP-GlcNAc biosynthesis, GlcNAc => UDP-GlcNAc (M01003)
- GDP-Man biosynthesis, Man => GDP-Man (M01015)
- GDP-L-Fuc biosynthesis, L-Fuc => GDP-L-Fuc (M01001)
- GDP-Man biosynthesis, Fru-6P => GDP-Man (M01000)
